KBase model GCF_000949425.1: Pantothenate and CoA biosynthesis
Organism: Paenibacillus sp. IHBB 10380
11 reactions and 13 genes.
The model file names no subsystems; reactions are grouped by the subsystem or pathway that their identifiers have in BiGG, VMH, KEGG or MetaCyc, so a group may be only a fragment of its pathway.

1. CoA:apo-[acyl-carrier-protein] pantetheinephosphotransferase (rxn06023_c0), EC 2.7.8.-, 2.7.8.7
   CoA + apo-ACP <=> Adenosine 3-5-bisphosphate + ACP  (cytosol)
   Genes: UB51_RS25820

2. ATP:pantothenate 4'-phosphotransferase (rxn12510_c0), EC 2.7.1.33
   ATP + PAN <=> ADP + H+ + 4-phosphopantothenate  (cytosol)
   Genes: UB51_RS22415 or UB51_RS13475

3. (R)-4'-Phosphopantothenate:L-cysteine ligase (rxn09177_c0), EC 6.3.2.5
   CTP + L-Cysteine + 4-phosphopantothenate => PPi + CMP + 2 H+ + (R)-4'-Phosphopantothenoyl-L-cysteine  (cytosol)
   Genes: UB51_RS04410

4. N-[(R)-4'-Phosphopantothenoyl]-L-cysteine carboxy-lyase (rxn02341_c0), EC 4.1.1.36
   H+ + (R)-4'-Phosphopantothenoyl-L-cysteine => CO2 + Phosphopantetheine  (cytosol)
   Genes: UB51_RS04410

5. ATP:pantetheine-4'-phosphate adenylyltransferase (rxn02175_c0), EC 2.7.7.3
   ATP + Phosphopantetheine <=> PPi + Dephospho-CoA  (cytosol)
   Genes: UB51_RS13270 and UB51_RS13855

6. ATP:dephospho-CoA 3'-phosphotransferase (rxn00100_c0), EC 2.7.1.24
   ATP + Dephospho-CoA => ADP + CoA + H+  (cytosol)
   Genes: UB51_RS15100

7. (R)-4'-Phosphopantothenate:L-cysteine ligase (rxn12512_c0), EC 6.3.2.5, 6.3.2.51
   ATP + L-Cysteine + 4-phosphopantothenate => PPi + AMP + 2 H+ + (R)-4'-Phosphopantothenoyl-L-cysteine  (cytosol)
   Genes: UB51_RS04410

8. (R)-Pantoate:NADP+ 2-oxidoreductase (rxn01790_c0), EC 1.1.1.169
   NADP + Pantoate <=> NADPH + H+ + 2-Dehydropantoate  (cytosol)
   Genes: UB51_RS15840 or UB51_RS03630

9. 5,10-Methylenetetrahydrofolate:3-methyl-2-oxobutanoate hydroxymethyltransferase (rxn00912_c0), EC 2.1.2.11
   H2O + 3-Methyl-2-oxobutanoate + 5-10-Methylenetetrahydrofolate <=> Tetrahydrofolate + 2-Dehydropantoate  (cytosol)
   Genes: UB51_RS05665

10. 2,3-Dihydroxy-3-methylbutanoate:NADP+ oxidoreductase (isomerizing) (rxn02186_c0), EC 1.1.1.86
   NADPH + H+ + ALCTT <=> NADP + 2,3-Dihydroxy-isovalerate  (cytosol)
   Genes: UB51_RS15840

11. 2,3-Dihydroxy-3-methylbutanoate hydro-lyase (rxn00898_c0), EC 4.2.1.9
   2,3-Dihydroxy-isovalerate => H2O + 3-Methyl-2-oxobutanoate  (cytosol)
   Genes: UB51_RS05550 and UB51_RS09035 and UB51_RS02675

Genes: UB51_RS04410, UB51_RS05550, UB51_RS09035, UB51_RS02675, UB51_RS15100, UB51_RS13270, UB51_RS13855, UB51_RS25820, UB51_RS22415, UB51_RS13475, UB51_RS15840, UB51_RS03630, UB51_RS05665